Cardiolipin Biosynthesis CL(20:5(5Z,8Z,11Z,14Z,17Z)/20:2(11Z,14Z)/20:4(5Z,8Z,11Z,14Z)/20:4(5Z,8Z,11Z,14Z)) (SMP0330267)

Organism: Mus musculus
Category: Metabolite Pathway / Metabolic

Summary
Cardiolipin (CL) is an important component of the inner mitochondrial membrane where it constitutes about 20% of the total lipid composition. It is essential for the optimal function of numerous enzymes that are involved in mitochondrial energy metabolism (Wikipedia). Cardiolipin biosynthesis occurs mainly in the mitochondria, but there also exists an alternative synthesis route for CDP-diacylglycerol that takes place in the endoplasmic reticulum. This second route may supplement this pathway. All membrane-localized enzymes are coloured dark green in the image. First, dihydroxyacetone phosphate (or glycerone phosphate) from glycolysis is used by the cytosolic enzyme glycerol-3-phosphate dehydrogenase [NAD(+)] to synthesize sn-glycerol 3-phosphate. Second, the mitochondrial outer membrane enzyme glycerol-3-phosphate acyltransferase esterifies an acyl-group to the sn-1 position of sn-glycerol 3-phosphate to form 1-acyl-sn-glycerol 3-phosphate (lysophosphatidic acid or LPA). Third, the enzyme 1-acyl-sn-glycerol-3-phosphate acyltransferase converts LPA into phosphatidic acid (PA or 1,2-diacyl-sn-glycerol 3-phosphate) by esterifying an acyl-group to the sn-2 position of the glycerol backbone. PA is then transferred to the inner mitochondrial membrane to continue cardiolipin synthesis. Fourth, magnesium-dependent phosphatidate cytidylyltransferase catalyzes the conversion of PA into CDP-diacylglycerol. Fifth, CDP-diacylglycerol--glycerol-3-phosphate 3-phosphatidyltransferase synthesizes phosphatidylglycerophosphate (PGP). Sixth, phosphatidylglycerophosphatase and protein-tyrosine phosphatase dephosphorylates PGP to form phosphatidylglycerol (PG). Last, cardiolipin synthase catalyzes the synthesis of cardiolipin by transferring a phosphatidyl group from a second CDP-diacylglycerol to PG. It requires a divalent metal cation cofactor.

References
PMID 3027100, PMID 3755721, PMID 3015943, PMID 1721057, PMID 16682971, PMID 16141072